Parabacteroides_goldsteinii_strain_BFG_241 (FreilichLab/Supplementary_methanogenesis): Limonene and pinene degradation
Organism: Parabacteroides goldsteinii
3 reactions and 2 genes.
The model file names no subsystems; reactions are grouped by the subsystem or pathway that their identifiers have in BiGG, VMH, KEGG or MetaCyc, so a group may be only a fragment of its pathway.

1. cis-2-Methyl-5-isopropylhexa-2,5-dienal dehydrogenase (rxn04270_c0), EC 1.2.1.-
   cis-2-Methyl-5-isopropylhexa-2,5-dienal + H2O + NAD ⇌ 2 H+ + NADH + cis-2-Methyl-5-isopropylhexa-2,5-dienoic acid  (cytosol_0)
   Genes: fig_6666666_927559_peg_5103

2. rxn04238 (rxn04238_c0), EC 3.7.1.-
   H2O + 4-Isopropenyl-2-oxy-cyclohexanecarboxyl-CoA ⇌ H+ + 3-Isopropenylpimelyl-CoA  (cytosol_0)
   Genes: fig_6666666_927559_peg_1318

3. trans-2-Methyl-5-isopropylhexa-2,5-dienal dehydrogenase (rxn04271_c0), EC 1.2.1.-
   trans-2-Methyl-5-isopropylhexa-2,5-dienal + H2O + NAD ⇌ 2 H+ + NADH + trans-2-Methyl-5-isopropylhexa-2,5-dienoic acid  (cytosol_0)
   Genes: fig_6666666_927559_peg_5103